Gut microbiome atlas model msp_1003: Phosphonate and phosphinate metabolism
Organism: [Eubacterium] sp. CAG:841 (metagenomic species pangenome msp_1003)
3 reactions.
The model file names no subsystems; reactions are grouped by the subsystem or pathway that their identifiers have in BiGG, VMH, KEGG or MetaCyc, so a group may be only a fragment of its pathway.

1. Phosphoenolpyruvate 2,3-phosphonomutase (rxn00462), EC 5.4.2.9
   Phosphoenolpyruvate => H+ + 3-Phosphonopyruvate  (cytosol)

2. (2-Aminoethyl)phosphonate:pyruvate aminotransferase (rxn02900), EC 2.6.1.37
   Pyruvate + Ciliatine <=> L-Alanine + Phosphonoacetaldehyde  (cytosol)

3. acetyl-CoA:demethylphosphinothricin N-acetyltransferase (rxn14043), EC 2.3.1.-, 2.3.1.183
   Acetyl-CoA + Demethylphosphinothricin <=> CoA + N-Adpt  (cytosol)